# Polyketide sugar unit biosynthesis - Burkholderia pseudomallei MSHR346
KEGG pathway bpr00523
Organism: Burkholderia pseudomallei MSHR346 (Prokaryotes > Bacteria > Betaproteobacteria > Burkholderia)
Derived from the reference map by orthology, which does not show that the pathway is active here.
Class: Metabolism > Metabolism of terpenoids and polyketides

[dTDP-L-Rha biosynthesis, Glc-1P => dTDP-L-Rha (module M00793, complete in this genome)]
1. D-Glucose 1-phosphate => dTDP-glucose. dTTP + D-Glucose 1-phosphate <=> Diphosphate + dTDP-glucose (R02328, EC 2.7.7.24). Catalysed by glucose-1-phosphate thymidylyltransferase: rfbA (GBP346_A3283).
2. dTDP-glucose => dTDP-4-oxo-6-deoxy-D-glucose. dTDP-glucose <=> dTDP-4-oxo-6-deoxy-D-glucose + H2O (R06513, EC 4.2.1.46). Catalysed by dTDP-glucose 4,6-dehydratase: rfbB (GBP346_A3284).
3. dTDP-4-oxo-6-deoxy-D-glucose <=> dTDP-4-dehydro-beta-L-rhamnose (R06514, EC 5.1.3.13). Catalysed by dTDP-4-dehydrorhamnose 3,5-epimerase: rfbC (GBP346_A3282).
4. dTDP-4-dehydro-beta-L-rhamnose => dTDP-L-rhamnose. dTDP-L-rhamnose + NADP+ <=> dTDP-4-dehydro-beta-L-rhamnose + NADPH + H+ (R02777, EC 1.1.1.133). Catalysed by dTDP-4-dehydrorhamnose reductase: rfbD (GBP346_A3281).

[Further reactions]
- dTDP-6-deoxy-beta-L-talose <=> dTDP-L-rhamnose (R10279, EC 5.1.3.25). Catalysed by dTDP-L-rhamnose 4-epimerase: GBP346_A3277.

[Modules complete in this genome]
- dTDP-L-Rha biosynthesis, Glc-1P => dTDP-L-Rha (M00793)
